A KEGG organism pathway
Organism: Besnoitia besnoiti (Eukaryotes > Protists > Alveolates > Apicomplexans)
Genes are placed on KEGG's reference pathway by orthology. The organism may not use every step.
Only part of this genome's gene assignments is listed here.

[Reaction sequence 1 (genes listed for only part of it)]
1) Oxaloacetate + Acetyl-CoA <=> Citrate. Citrate + CoA <=> Acetyl-CoA + H2O + Oxaloacetate (R00351, EC 2.3.3.5). Catalysed by 2-methylcitrate synthase: BESB_001120.
2) Citrate <=> Isocitrate. Reaction R01325 then R01900 or R01324.
3) Isocitrate <=> 2-Oxoglutarate. Isocitrate + NADP+ <=> Oxalosuccinate + NADPH + H+ (R01899, EC 1.1.1.42). Catalysed by isocitrate dehydrogenase: BESB_049640. Then: Oxalosuccinate <=> 2-Oxoglutarate + CO2 (R00268, EC 1.1.1.42). Catalysed by isocitrate dehydrogenase: BESB_049640. Alternatively: Isocitrate + NADP+ <=> 2-Oxoglutarate + CO2 + NADPH + H+ (R00267, EC 1.1.1.42). Catalysed by isocitrate dehydrogenase: BESB_049640.

[Reaction sequence 2 (genes listed for only part of it)]
1) alpha-D-Glucose <=> alpha-D-Glucose 6-phosphate. ATP + alpha-D-Glucose <=> ADP + alpha-D-Glucose 6-phosphate (R01786, EC 2.7.1.1). Catalysed by hexokinase: BESB_048730.
2) alpha-D-Glucose 6-phosphate <=> D-Glucose 1-phosphate. Reaction R00959.
3) D-Glucose 1-phosphate <=> UDP-glucose. UTP + D-Glucose 1-phosphate <=> Diphosphate + UDP-glucose (R00289, EC 2.7.7.64). Catalysed by UDP-sugar pyrophosphorylase: BESB_039100.

[Reaction sequence 3 (genes listed for only part of it)]
1) D-Mannose <=> D-Mannose 6-phosphate. ATP + D-Mannose <=> ADP + D-Mannose 6-phosphate (R01326, EC 2.7.1.1). Catalysed by hexokinase: BESB_048730.
2) D-Mannose 6-phosphate <=> D-Mannose 1-phosphate. Reaction R01818.
3) D-Mannose 1-phosphate <=> GDP-mannose. GTP + D-Mannose 1-phosphate <=> Diphosphate + GDP-mannose (R00885, EC 2.7.7.13). Catalysed by mannose-1-phosphate guanylyltransferase: BESB_083990.

[Further reactions]
* Acetoacetyl-[acp] <=> (3R)-3-Hydroxybutanoyl-[acyl-carrier protein]. (3R)-3-Hydroxybutanoyl-[acyl-carrier protein] + NADP+ <=> Acetoacetyl-[acp] + NADPH + H+ (R04533, EC 1.1.1.100). Catalysed by 3-oxoacyl-[acyl-carrier protein] reductase: BESB_007210.
* 3-Oxohexanoyl-[acp] <=> (3R)-3-Hydroxyhexanoyl-[acyl-carrier protein]. (3R)-3-Hydroxyhexanoyl-[acyl-carrier protein] + NADP+ <=> 3-Oxohexanoyl-[acp] + NADPH + H+ (R04953, EC 1.1.1.100). Catalysed by 3-oxoacyl-[acyl-carrier protein] reductase: BESB_007210.
* 3-Oxooctanoyl-[acp] <=> (3R)-3-Hydroxyoctanoyl-[acyl-carrier protein]. (3R)-3-Hydroxyoctanoyl-[acyl-carrier protein] + NADP+ <=> 3-Oxooctanoyl-[acp] + NADPH + H+ (R04536, EC 1.1.1.100). Catalysed by 3-oxoacyl-[acyl-carrier protein] reductase: BESB_007210.
* 3-Oxodecanoyl-[acp] <=> (3R)-3-Hydroxydecanoyl-[acyl-carrier protein]. (3R)-3-Hydroxydecanoyl-[acyl-carrier protein] + NADP+ <=> 3-Oxodecanoyl-[acp] + NADPH (R04534, EC 1.1.1.100). Catalysed by 3-oxoacyl-[acyl-carrier protein] reductase: BESB_007210.
* 3-Oxododecanoyl-[acp] <=> (3R)-3-Hydroxydodecanoyl-[acyl-carrier protein]. (3R)-3-Hydroxydodecanoyl-[acyl-carrier protein] + NADP+ <=> 3-Oxododecanoyl-[acp] + NADPH + H+ (R04964, EC 1.1.1.100). Catalysed by 3-oxoacyl-[acyl-carrier protein] reductase: BESB_007210.
* 3-Oxotetradecanoyl-[acp] <=> (3R)-3-Hydroxytetradecanoyl-[acyl-carrier protein]. (3R)-3-Hydroxytetradecanoyl-[acyl-carrier protein] + NADP+ <=> 3-Oxotetradecanoyl-[acp] + NADPH + H+ (R04566, EC 1.1.1.100). Catalysed by 3-oxoacyl-[acyl-carrier protein] reductase: BESB_007210.
* 3-Oxohexadecanoyl-[acp] <=> (3R)-3-Hydroxypalmitoyl-[acyl-carrier protein]. (3R)-3-Hydroxypalmitoyl-[acyl-carrier protein] + NADP+ <=> 3-Oxohexadecanoyl-[acp] + NADPH + H+ (R04543, EC 1.1.1.100). Catalysed by 3-oxoacyl-[acyl-carrier protein] reductase: BESB_007210.
* 3-Oxopalmitoyl-CoA <=> Tetradecanoyl-CoA + Acetyl-CoA. Tetradecanoyl-CoA + Acetyl-CoA <=> CoA + 3-Oxopalmitoyl-CoA (R03991, EC 2.3.1.16). Catalysed by acetyl-CoA acyltransferase 1: BESB_007470.
* 3-Oxotetradecanoyl-CoA <=> Lauroyl-CoA + Acetyl-CoA. Lauroyl-CoA + Acetyl-CoA <=> CoA + 3-Oxotetradecanoyl-CoA (R03858, EC 2.3.1.16). Catalysed by acetyl-CoA acyltransferase 1: BESB_007470.
* 3-Oxododecanoyl-CoA <=> Decanoyl-CoA + Acetyl-CoA. Decanoyl-CoA + Acetyl-CoA <=> CoA + 3-Oxododecanoyl-CoA (R04742, EC 2.3.1.16). Catalysed by acetyl-CoA acyltransferase 1: BESB_007470.
* 3-Oxodecanoyl-CoA <=> Octanoyl-CoA + Acetyl-CoA. Octanoyl-CoA + Acetyl-CoA <=> CoA + 3-Oxodecanoyl-CoA (R03778, EC 2.3.1.16). Catalysed by acetyl-CoA acyltransferase 1: BESB_007470.
* 3-Oxooctanoyl-CoA <=> Hexanoyl-CoA + Acetyl-CoA. Hexanoyl-CoA + Acetyl-CoA <=> CoA + 3-Oxooctanoyl-CoA (R04747, EC 2.3.1.16). Catalysed by acetyl-CoA acyltransferase 1: BESB_007470.
* 3-Oxohexanoyl-CoA <=> Butanoyl-CoA + Acetyl-CoA. Acetyl-CoA + Butanoyl-CoA <=> CoA + 3-Oxohexanoyl-CoA (R01177, EC 2.3.1.16). Catalysed by acetyl-CoA acyltransferase 1: BESB_007470.
* Acetoacetyl-CoA <=> Acetyl-CoA. 2 Acetyl-CoA <=> CoA + Acetoacetyl-CoA (R00238, EC 2.3.1.16). Catalysed by acetyl-CoA acyltransferase 1: BESB_007470.
* Fumarate <=> (S)-Malate. (S)-Malate <=> Fumarate + H2O (R01082, EC 4.2.1.2). Catalysed by fumarate hydratase, class I: BESB_050360.
* 3-Oxo-OPC8-CoA <=> OPC6-CoA. OPC6-CoA + Acetyl-CoA <=> CoA + 3-Oxo-OPC8-CoA (R07891, EC 2.3.1.16). Catalysed by acetyl-CoA acyltransferase 1: BESB_007470.
* 3-Oxo-OPC6-CoA <=> OPC4-CoA. OPC4-CoA + Acetyl-CoA <=> CoA + 3-Oxo-OPC6-CoA (R07895, EC 2.3.1.16). Catalysed by acetyl-CoA acyltransferase 1: BESB_007470.
* 3-Oxo-OPC4-CoA <=> (+)-7-Isojasmonic acid CoA. (+)-7-Isojasmonic acid CoA + Acetyl-CoA <=> CoA + 3-Oxo-OPC4-CoA (R07899, EC 2.3.1.16). Catalysed by acetyl-CoA acyltransferase 1: BESB_007470.
* N-Acetyl-D-glucosaminyldiphosphodolichol <=> N,N'-Chitobiosyldiphosphodolichol. UDP-N-acetyl-D-glucosamine + N-Acetyl-D-glucosaminyldiphosphodolichol <=> UDP + N,N'-Chitobiosyldiphosphodolichol (R05970, EC 2.4.1.141). Catalysed by beta-1,4-N-acetylglucosaminyltransferase: BESB_033480.
* (Glc)1 (GlcNAc)2 (Man)9 (PP-Dol)1 <=> (Glc)2 (GlcNAc)2 (Man)9 (PP-Dol)1. Dolichyl D-glucosyl phosphate + G10598 <=> Dolichyl phosphate + G10599 (R06263, EC 2.4.1.265). Catalysed by alpha-1,3-glucosyltransferase: BESB_075500.
* 3-Phospho-D-glyceroyl phosphate <=> D-Glyceraldehyde 3-phosphate. D-Glyceraldehyde 3-phosphate + Orthophosphate + NAD+ <=> 3-Phospho-D-glyceroyl phosphate + NADH + H+ (R01061, EC 1.2.1.12). Catalysed by glyceraldehyde 3-phosphate dehydrogenase (phosphorylating): BESB_020360.
* 3-Methyl-2-oxobutanoic acid <=> L-Valine. L-Valine + 2-Oxoglutarate <=> 3-Methyl-2-oxobutanoic acid + L-Glutamate (R01214, EC 2.6.1.42). Catalysed by branched-chain amino acid aminotransferase: BESB_063580.
* (S)-3-Methyl-2-oxopentanoic acid <=> L-Isoleucine. L-Isoleucine + 2-Oxoglutarate <=> (S)-3-Methyl-2-oxopentanoic acid + L-Glutamate (R02199, EC 2.6.1.42). Catalysed by branched-chain amino acid aminotransferase: BESB_063580.
* D-Fructose 6-phosphate <=> D-Fructose 1,6-bisphosphate. ATP + D-Fructose 6-phosphate <=> ADP + D-Fructose 1,6-bisphosphate (R00756, EC 2.7.1.11). Catalysed by 6-phosphofructokinase: BESB_045590.
* Phosphoenolpyruvate <=> Pyruvate. ATP + Pyruvate <=> ADP + Phosphoenolpyruvate (R00200, EC 2.7.1.40). Catalysed by pyruvate kinase: BESB_077680.
* L-Serine <=> Hydroxypyruvate. L-Serine + Glyoxylate <=> Hydroxypyruvate + Glycine (R00588, EC 2.6.1.45). Catalysed by alanine-glyoxylate transaminase / serine-glyoxylate transaminase / serine-pyruvate transaminase: BESB_082360.
* beta-D-Glucose 6-phosphate <=> D-Glucono-1,5-lactone 6-phosphate. beta-D-Glucose 6-phosphate + NADP+ <=> D-Glucono-1,5-lactone 6-phosphate + NADPH + H+ (R02736, EC 1.1.1.363, 1.1.1.49). Catalysed by glucose-6-phosphate 1-dehydrogenase: BESB_027450.
* beta-D-Glucose 6-phosphate <=> D-Glucono-1,5-lactone 6-phosphate. beta-D-Glucose 6-phosphate + NAD+ <=> D-Glucono-1,5-lactone 6-phosphate + NADH + H+ (R10907, EC 1.1.1.363). Catalysed by glucose-6-phosphate 1-dehydrogenase: BESB_027450.
* Glyoxylate + L-Glutamate <=> 2-Oxoglutarate + Glycine. Glycine + 2-Oxoglutarate <=> Glyoxylate + L-Glutamate (R00372, EC 2.6.1.44). Catalysed by alanine-glyoxylate transaminase / serine-glyoxylate transaminase / serine-pyruvate transaminase: BESB_082360.
* Glyoxylate <=> Glycine. L-Alanine + Glyoxylate <=> Pyruvate + Glycine (R00369, EC 2.6.1.44). Catalysed by alanine-glyoxylate transaminase / serine-glyoxylate transaminase / serine-pyruvate transaminase: BESB_082360.
* Glycine <=> Ammonia. Glycine + Tetrahydrofolate + NAD+ <=> 5,10-Methylenetetrahydrofolate + Ammonia + CO2 + NADH + H+ (R01221, EC 1.4.1.27). Catalysed by glycine cleavage system H protein: BESB_066220.
* 3-Ketoglutaryl-[acp] methyl ester <=> 3-Hydroxyglutaryl-[acp] methyl ester. 3-Ketoglutaryl-[acp] methyl ester + NADPH + H+ <=> 3-Hydroxyglutaryl-[acp] methyl ester + NADP+ (R10116, EC 1.1.1.100). Catalysed by 3-oxoacyl-[acyl-carrier protein] reductase: BESB_007210.
* 3-Ketopimeloyl-[acp] methyl ester <=> 3-Hydroxypimeloyl-[acp] methyl ester. 3-Ketopimeloyl-[acp] methyl ester + NADPH + H+ <=> 3-Hydroxypimeloyl-[acp] methyl ester + NADP+ (R10120, EC 1.1.1.100). Catalysed by 3-oxoacyl-[acyl-carrier protein] reductase: BESB_007210.
* (GlcN)1 (Ino(acyl)-P)1 <=> (GlcN)1 (Ino(acyl)-P)1 (Man)1. Dolichyl phosphate D-mannose + G00145 <=> Dolichyl phosphate + G00146 (R05919, EC 2.4.1.-). Catalysed by GPI mannosyltransferase 1 subunit M: BESB_071600.
* L-Homoserine <=> O-Phospho-L-homoserine. ATP + L-Homoserine <=> ADP + O-Phospho-L-homoserine (R01771, EC 2.7.1.39). Catalysed by homoserine kinase: BESB_067980.
* Oxaloacetate + Propanoyl-CoA <=> 2-Methylcitrate. 2-Methylcitrate + CoA <=> Propanoyl-CoA + Oxaloacetate + H2O (R00931, EC 2.3.3.5). Catalysed by 2-methylcitrate synthase: BESB_001120.
* 3-Methoxy-4-hydroxy-5-polyprenylbenzoate <=> 2-Polyprenyl-6-methoxyphenol. 3-Methoxy-4-hydroxy-5-polyprenylbenzoate <=> 2-Polyprenyl-6-methoxyphenol + CO2 (R08772, EC 4.1.1.130). Catalysed by 4-hydroxy-3-methoxy-5-polyprenylbenzoate decarboxylase: BESB_029930.
* L-Leucine <=> 4-Methyl-2-oxopentanoate. L-Leucine + 2-Oxoglutarate <=> 4-Methyl-2-oxopentanoate + L-Glutamate (R01090, EC 2.6.1.42). Catalysed by branched-chain amino acid aminotransferase: BESB_063580.
* 3-Methylcrotonyl-CoA <=> 3-Methylglutaconyl-CoA. ATP + 3-Methylcrotonyl-CoA + HCO3- <=> ADP + Orthophosphate + 3-Methylglutaconyl-CoA (R04138, EC 6.4.1.4). Catalysed by 3-methylcrotonyl-CoA carboxylase beta subunit: BESB_053010.
* (S)-3-Hydroxy-3-methylglutaryl-CoA <=> Acetoacetate. (S)-3-Hydroxy-3-methylglutaryl-CoA <=> Acetyl-CoA + Acetoacetate (R01360, EC 4.1.3.4). Catalysed by hydroxymethylglutaryl-CoA lyase: BESB_051790.
* Oxaloacetate <=> L-Aspartate. L-Aspartate + 2-Oxoglutarate <=> Oxaloacetate + L-Glutamate (R00355, EC 2.6.1.1). Catalysed by aspartate aminotransferase, cytoplasmic: BESB_004890.
* (6Z,9Z,12Z,15Z,18Z,21Z)-3-Oxotetracosahexaenoyl-CoA => (4Z,7Z,10Z,13Z,16Z,19Z)-Docosahexaenoyl-CoA. (4Z,7Z,10Z,13Z,16Z,19Z)-Docosahexaenoyl-CoA + Acetyl-CoA <=> CoA + (6Z,9Z,12Z,15Z,18Z,21Z)-3-Oxotetracosahexaenoyl-CoA (R07937, EC 2.3.1.16). Catalysed by acetyl-CoA acyltransferase 1: BESB_007470.
* (6Z,9Z,12Z,15Z,18Z)-3-Oxotetracosapentaenoyl-CoA => (4Z,7Z,10Z,13Z,16Z)-Docosapentaenoyl-CoA. (4Z,7Z,10Z,13Z,16Z)-Docosapentaenoyl-CoA + Acetyl-CoA <=> CoA + (6Z,9Z,12Z,15Z,18Z)-3-Oxotetracosapentaenoyl-CoA (R07953, EC 2.3.1.16). Catalysed by acetyl-CoA acyltransferase 1: BESB_007470.
* 5-O-(1-Carboxyvinyl)-3-phosphoshikimate <=> Chorismate. 5-O-(1-Carboxyvinyl)-3-phosphoshikimate <=> Chorismate + Orthophosphate (R01714, EC 4.2.3.5). Catalysed by chorismate synthase: BESB_013600.
* Orotate + 5-Phospho-alpha-D-ribose 1-diphosphate <=> Orotidine 5'-phosphate. Orotidine 5'-phosphate + Diphosphate <=> Orotate + 5-Phospho-alpha-D-ribose 1-diphosphate (R01870, EC 2.4.2.10). Catalysed by orotate phosphoribosyltransferase: BESB_003030; uridine monophosphate synthetase: BESB_003050.
* Orotidine 5'-phosphate <=> UMP. Orotidine 5'-phosphate <=> UMP + CO2 (R00965, EC 4.1.1.23). Catalysed by uridine monophosphate synthetase: BESB_003050.
* dTMP <=> dTDP. ATP + dTMP <=> ADP + dTDP (R02094, EC 2.7.4.9). Catalysed by dTMP kinase: BESB_071120.
* L-Tyrosine <=> 3-(4-Hydroxyphenyl)pyruvate. L-Tyrosine + 2-Oxoglutarate <=> 3-(4-Hydroxyphenyl)pyruvate + L-Glutamate (R00734, EC 2.6.1.1). Catalysed by aspartate aminotransferase, cytoplasmic: BESB_004890.
* 3-Hydroxypropanoate <=> 3-Oxopropanoate. 3-Hydroxypropanoate + NAD+ <=> 3-Oxopropanoate + NADH + H+ (R01608, EC 1.1.1.59). Catalysed by 3-hydroxyisobutyrate/3-hydroxypropionate dehydrogenase: BESB_032830.
* GDP-mannose <=> GDP-4-dehydro-6-deoxy-D-mannose. GDP-mannose <=> GDP-4-dehydro-6-deoxy-D-mannose + H2O (R00888, EC 4.2.1.47). Catalysed by GDPmannose 4,6-dehydratase: BESB_081810.
* AMP <=> ADP. ATP + AMP <=> 2 ADP (R00127, EC 2.7.4.3). Catalysed by adenylate kinase: BESB_061800, BESB_084530.
* IMP <=> Xanthosine 5'-phosphate. IMP + NAD+ + H2O <=> Xanthosine 5'-phosphate + NADH + H+ (R01130, EC 1.1.1.205). Catalysed by IMP dehydrogenase: BESB_008610.
* Phosphatidate <=> 1,2-Diacyl-sn-glycerol. Phosphatidate + H2O <=> 1,2-Diacyl-sn-glycerol + Orthophosphate (R02239, EC 3.1.3.4). Catalysed by phosphatidate phosphatase LPIN: BESB_010490.
* N-Acetyl-D-glucosamine 6-phosphate <=> N-Acetyl-alpha-D-glucosamine 1-phosphate (R08193, EC 5.4.2.3). Catalysed by phosphoacetylglucosamine mutase: BESB_048000.
* L-Ornithine <=> L-Glutamate 5-semialdehyde. L-Ornithine + 2-Oxoglutarate <=> L-Glutamate 5-semialdehyde + L-Glutamate (R00667, EC 2.6.1.13). Catalysed by ornithine--oxo-acid transaminase: BESB_052320.
* 3-Phospho-D-glycerate <=> 3-Phosphonooxypyruvate. 3-Phospho-D-glycerate + NAD+ <=> 3-Phosphonooxypyruvate + NADH + H+ (R01513, EC 1.1.1.95). Catalysed by D-3-phosphoglycerate dehydrogenase / 2-oxoglutarate reductase: BESB_082640.
* Phenylpyruvate <=> L-Phenylalanine. L-Phenylalanine + 2-Oxoglutarate <=> Phenylpyruvate + L-Glutamate (R00694, EC 2.6.1.1). Catalysed by aspartate aminotransferase, cytoplasmic: BESB_004890.
* Choline phosphate <=> CDP-choline. CTP + Choline phosphate <=> Diphosphate + CDP-choline (R01890, EC 2.7.7.15). Catalysed by choline-phosphate cytidylyltransferase: BESB_077790.
* D-Glucuronate 1-phosphate <=> UDP-glucuronate. UTP + D-Glucuronate 1-phosphate <=> Diphosphate + UDP-glucuronate (R01381, EC 2.7.7.64). Catalysed by UDP-sugar pyrophosphorylase: BESB_039100.
* Starch <=> D-Glucose 1-phosphate. Starch + Orthophosphate <=> Amylose + D-Glucose 1-phosphate (R02111, EC 2.4.1.1). Catalysed by glycogen phosphorylase: BESB_072170.
* beta-L-Arabinose 1-phosphate <=> UDP-L-arabinose. UTP + beta-L-Arabinose 1-phosphate <=> Diphosphate + UDP-L-arabinose (R03077, EC 2.7.7.64). Catalysed by UDP-sugar pyrophosphorylase: BESB_039100.
* D-Ribose 5-phosphate <=> 5-Phospho-alpha-D-ribose 1-diphosphate. ATP + D-Ribose 5-phosphate <=> AMP + 5-Phospho-alpha-D-ribose 1-diphosphate (R01049, EC 2.7.6.1). Catalysed by ribose-phosphate pyrophosphokinase: BESB_021910.
* (Glc)3 (GlcNAc)2 (Man)9 (PP-Dol)1 + Protein asparagine <=> Dolichyl diphosphate + (Glc)3 (GlcNAc)2 (Man)9 (Asn)1. Protein asparagine + G00008 <=> Dolichyl diphosphate + G00009 (R05976, EC 2.4.99.18). Catalysed by dolichyl-diphosphooligosaccharide---protein glycosyltransferase: BESB_009890; dolichyl-diphosphooligosaccharide---protein glycosyltransferase subunit DDOST/WBP1: BESB_065260.
* 3-Oxostearoyl-[acp] <=> (3R)-3-Hydroxyoctadecanoyl-[acyl-carrier protein]. 3-Oxostearoyl-[acp] + NADPH + H+ <=> (3R)-3-Hydroxyoctadecanoyl-[acyl-carrier protein] + NADP+ (R07763, EC 1.1.1.100). Catalysed by 3-oxoacyl-[acyl-carrier protein] reductase: BESB_007210.
* Retinol <=> Retinal. Retinol + NAD+ <=> Retinal + NADH + H+ (R02124, EC 1.1.1.1). Catalysed by S-(hydroxymethyl)glutathione dehydrogenase / alcohol dehydrogenase: BESB_073080.
* Propanoyl-CoA <=> 2-Methylacetoacetyl-CoA. Propanoyl-CoA + Acetyl-CoA <=> CoA + 2-Methylacetoacetyl-CoA (R00927, EC 2.3.1.16). Catalysed by acetyl-CoA acyltransferase 1: BESB_007470.
* (4R)-4-Hydroxy-2-oxoglutarate <=> L-erythro-4-Hydroxyglutamate. L-erythro-4-Hydroxyglutamate + 2-Oxoglutarate <=> (4R)-4-Hydroxy-2-oxoglutarate + L-Glutamate (R05052, EC 2.6.1.1). Catalysed by aspartate aminotransferase, cytoplasmic: BESB_004890.
* L-Serine + Glyoxylate <=> Glycine + Hydroxypyruvate. L-Serine + Pyruvate <=> Hydroxypyruvate + L-Alanine (R00585, EC 2.6.1.51). Catalysed by alanine-glyoxylate transaminase / serine-glyoxylate transaminase / serine-pyruvate transaminase: BESB_082360.
* Pyruvate <=> Acetyl-CoA. Pyruvate + CoA + NAD+ <=> Acetyl-CoA + CO2 + NADH + H+ (R00209, EC 1.2.1.104). Catalysed by pyruvate dehydrogenase E1 component subunit beta: BESB_032930.
* L-Cysteate <=> 3-Sulfopyruvate. L-Cysteate + 2-Oxoglutarate <=> 3-Sulfopyruvate + L-Glutamate (R02433, EC 2.6.1.1). Catalysed by aspartate aminotransferase, cytoplasmic: BESB_004890.
* 3-Sulfinylpyruvate <=> 3-Sulfino-L-alanine. 3-Sulfino-L-alanine + 2-Oxoglutarate <=> 3-Sulfinylpyruvate + L-Glutamate (R02619, EC 2.6.1.1). Catalysed by aspartate aminotransferase, cytoplasmic: BESB_004890.
* Mercaptopyruvate <=> L-Cysteine. L-Cysteine + 2-Oxoglutarate <=> Mercaptopyruvate + Glutamate (R00896, EC 2.6.1.1). Catalysed by aspartate aminotransferase, cytoplasmic: BESB_004890.
* Phosphoenolpyruvate <=> Pyruvate. Nucleoside triphosphate + Pyruvate <=> NDP + Phosphoenolpyruvate (R02320, EC 2.7.1.40). Catalysed by pyruvate kinase: BESB_077680.
* (S)-3-Hydroxyisobutyrate <=> (S)-Methylmalonate semialdehyde. (S)-3-Hydroxyisobutyrate + NAD+ <=> (S)-Methylmalonate semialdehyde + NADH + H+ (R05066, EC 1.1.1.31). Catalysed by 3-hydroxyisobutyrate/3-hydroxypropionate dehydrogenase: BESB_032830.
* GDP <=> GTP. GTP + Pyruvate <=> GDP + Phosphoenolpyruvate (R00430, EC 2.7.1.40). Catalysed by pyruvate kinase: BESB_077680.
* AMP <=> Adenosine. ATP + Adenosine <=> ADP + AMP (R00185, EC 2.7.1.20). Catalysed by adenosine kinase: BESB_029210.
* dATP <=> dADP. dATP + Pyruvate <=> dADP + Phosphoenolpyruvate (R01138, EC 2.7.1.40). Catalysed by pyruvate kinase: BESB_077680.
* dADP <=> dAMP. ATP + dAMP <=> ADP + dADP (R01547, EC 2.7.4.3). Catalysed by adenylate kinase: BESB_061800, BESB_084530.
* D-Fructose <=> D-Fructose 6-phosphate. ATP + D-Fructose <=> ADP + D-Fructose 6-phosphate (R00760, EC 2.7.1.1). Catalysed by hexokinase: BESB_048730.
* beta-D-Glucose <=> beta-D-Glucose 6-phosphate. ATP + beta-D-Glucose <=> ADP + beta-D-Glucose 6-phosphate (R01600, EC 2.7.1.1). Catalysed by hexokinase: BESB_048730.
* dUDP <=> dUMP. ATP + dUMP <=> ADP + dUDP (R02098, EC 2.7.4.9). Catalysed by dTMP kinase: BESB_071120.
* Heme <=> Cytochrome c. Cytochrome c <=> Apocytochrome c + Heme (R02480, EC 4.4.1.17). Catalysed by cytochrome c heme-lyase: BESB_074990.
* Thiamin diphosphate <=> Thiamin triphosphate. Thiamin diphosphate + ADP <=> Thiamin triphosphate + AMP (R11319, EC 2.7.4.3). Catalysed by adenylate kinase: BESB_061800, BESB_084530.
* myo-Inositol + CDP-diacylglycerol <=> 1-Phosphatidyl-D-myo-inositol. CDP-diacylglycerol + myo-Inositol <=> CMP + 1-Phosphatidyl-D-myo-inositol (R01802, EC 2.7.8.11). Catalysed by CDP-diacylglycerol--inositol 3-phosphatidyltransferase: BESB_022410.
* dGDP <=> dGTP. dGTP + Pyruvate <=> dGDP + Phosphoenolpyruvate (R01858, EC 2.7.1.40). Catalysed by pyruvate kinase: BESB_077680.
* Estrone <=> Estradiol-17beta. Estradiol-17beta + NAD+ <=> Estrone + NADH + H+ (R02352, EC 1.1.1.62). Catalysed by 17beta-estradiol 17-dehydrogenase / very-long-chain 3-oxoacyl-CoA reductase: BESB_037860.
* Estriol <=> 16alpha-Hydroxyestrone. Estriol + NAD+ <=> 16alpha-Hydroxyestrone + NADH + H+ (R04681, EC 1.1.1.62). Catalysed by 17beta-estradiol 17-dehydrogenase / very-long-chain 3-oxoacyl-CoA reductase: BESB_037860.
* Estriol <=> 16alpha-Hydroxyestrone. Estriol + NADP+ <=> 16alpha-Hydroxyestrone + NADPH + H+ (R04682, EC 1.1.1.62). Catalysed by 17beta-estradiol 17-dehydrogenase / very-long-chain 3-oxoacyl-CoA reductase: BESB_037860.
* Estrone <=> Estradiol-17beta. Estradiol-17beta + NADP+ <=> Estrone + NADPH + H+ (R02353, EC 1.1.1.62). Catalysed by 17beta-estradiol 17-dehydrogenase / very-long-chain 3-oxoacyl-CoA reductase: BESB_037860.
* 4a-Hydroxytetrahydrobiopterin <=> Dihydrobiopterin. 4a-Hydroxytetrahydrobiopterin <=> Dihydrobiopterin + H2O (R04734, EC 4.2.1.96). Catalysed by 4a-hydroxytetrahydrobiopterin dehydratase: BESB_060530.
* S-(Hydroxymethyl)glutathione <=> S-Formylglutathione. S-(Hydroxymethyl)glutathione + NAD+ <=> S-Formylglutathione + NADH + H+ (R06983, EC 1.1.1.284). Catalysed by S-(hydroxymethyl)glutathione dehydrogenase / alcohol dehydrogenase: BESB_073080.
* 3,4-Dihydroxymandelaldehyde <=> 3,4-Dihydroxyphenylethyleneglycol. 3,4-Dihydroxyphenylethyleneglycol + NAD+ <=> 3,4-Dihydroxymandelaldehyde + NADH + H+ (R04880, EC 1.1.1.1). Catalysed by S-(hydroxymethyl)glutathione dehydrogenase / alcohol dehydrogenase: BESB_073080.
* alpha-D-Galactose 1-phosphate <=> UDP-alpha-D-galactose. UTP + alpha-D-Galactose 1-phosphate <=> Diphosphate + UDP-alpha-D-galactose (R00502, EC 2.7.7.64). Catalysed by UDP-sugar pyrophosphorylase: BESB_039100.
* sn-Glycerol 3-phosphate <=> Glycerone phosphate. sn-Glycerol 3-phosphate + NAD+ <=> Glycerone phosphate + NADH + H+ (R00842, EC 1.1.1.8). Catalysed by glycerol-3-phosphate dehydrogenase (NAD+): BESB_025520.
* D-Glucose 6-phosphate <=> D-Glucose. ATP + D-Glucose <=> ADP + D-Glucose 6-phosphate (R00299, EC 2.7.1.1). Catalysed by hexokinase: BESB_048730.
* L-Asparagine <=> L-Aspartate. ATP + L-Aspartate + L-Glutamine + H2O <=> AMP + Diphosphate + L-Asparagine + L-Glutamate (R00578, EC 6.3.5.4). Catalysed by asparagine synthase (glutamine-hydrolysing): BESB_013420.
* Ethanol <=> Acetaldehyde. Ethanol + NAD+ <=> Acetaldehyde + NADH + H+ (R00754, EC 1.1.1.1). Catalysed by S-(hydroxymethyl)glutathione dehydrogenase / alcohol dehydrogenase: BESB_073080.
* ADP-ribose <=> D-Ribose 5-phosphate. ADP-ribose + H2O <=> AMP + D-Ribose 5-phosphate (R01054, EC 3.6.1.13, 3.6.1.-). Catalysed by ADP-ribose diphosphatase: BESB_031440.
* alpha-D-Xylose 1-phosphate <=> UDP-D-xylose. UTP + alpha-D-Xylose 1-phosphate <=> Diphosphate + UDP-D-xylose (R01471, EC 2.7.7.64). Catalysed by UDP-sugar pyrophosphorylase: BESB_039100.
* D-Glucosamine <=> D-Glucosamine 6-phosphate. ATP + D-Glucosamine <=> ADP + D-Glucosamine 6-phosphate (R01961, EC 2.7.1.1). Catalysed by hexokinase: BESB_048730.
* N-Trimethyl-2-aminoethylphosphonate <=> CMP-N-trimethyl-2-aminoethylphosphonate. CTP + N-Trimethyl-2-aminoethylphosphonate <=> Diphosphate + CMP-N-trimethyl-2-aminoethylphosphonate (R02590, EC 2.7.7.15). Catalysed by choline-phosphate cytidylyltransferase: BESB_077790.
* 3-Oxoacyl-[acyl-carrier protein] <=> (3R)-3-Hydroxyacyl-[acyl-carrier protein]. (3R)-3-Hydroxyacyl-[acyl-carrier protein] + NADP+ <=> 3-Oxoacyl-[acyl-carrier protein] + NADPH + H+ (R02767, EC 1.1.1.100). Catalysed by 3-oxoacyl-[acyl-carrier protein] reductase: BESB_007210.
* Selenophosphoric acid <=> L-Selenocysteinyl-tRNA(Sec). O-Phosphoseryl-tRNA(Sec) + Selenophosphoric acid + H2O <=> L-Selenocysteinyl-tRNA(Sec) + 2 Orthophosphate (R08224, EC 2.9.1.2). Catalysed by O-phospho-L-seryl-tRNASec:L-selenocysteinyl-tRNA synthase: BESB_055830.
* trans-3-Chloroallyl aldehyde <=> trans-3-Chloro-2-propene-1-ol. trans-3-Chloro-2-propene-1-ol + NAD+ <=> trans-3-Chloroallyl aldehyde + NADH + H+ (R05233, EC 1.1.1.1). Catalysed by S-(hydroxymethyl)glutathione dehydrogenase / alcohol dehydrogenase: BESB_073080.
* cis-3-Chloroallyl aldehyde <=> cis-3-Chloro-2-propene-1-ol. cis-3-Chloro-2-propene-1-ol + NAD+ <=> cis-3-Chloroallyl aldehyde + NADH + H+ (R05234, EC 1.1.1.1). Catalysed by S-(hydroxymethyl)glutathione dehydrogenase / alcohol dehydrogenase: BESB_073080.
* N-Acetyl-D-galactosamine <=> N-Acetyl-alpha-D-galactosamine 1-phosphate. N-Acetyl-D-galactosamine + ATP <=> N-Acetyl-alpha-D-galactosamine 1-phosphate + ADP (R08967, EC 2.7.1.157). Catalysed by N-acetylgalactosamine kinase: BESB_083020.
* Very-long-chain (3R)-3-hydroxyacyl-CoA <=> Very-long-chain 3-oxoacyl-CoA. Very-long-chain (3R)-3-hydroxyacyl-CoA + NADP+ <=> Very-long-chain 3-oxoacyl-CoA + NADPH + H+ (R10826, EC 1.1.1.330). Catalysed by 17beta-estradiol 17-dehydrogenase / very-long-chain 3-oxoacyl-CoA reductase: BESB_037860.
* (S)-2-Aminobutanoate <=> 2-Oxobutanoate. (S)-2-Aminobutanoate + 2-Oxoglutarate <=> 2-Oxobutanoate + L-Glutamate (R10991, EC 2.6.1.42). Catalysed by branched-chain amino acid aminotransferase: BESB_063580.

[Other genes on the map]
* BESB_029690: cytochrome b [K00412]
* BESB_032450: cytochrome b [K00412]
* BESB_033300: cytochrome b [K00412]
* BESB_042030: cytochrome b [K00412]
* BESB_058040: uncharacterized protein [K00412]
* BESB_058260: cytochrome b [K00412]
* BESB_064270: cytochrome b [K00412]
* BESB_081150: putative apocytochrome b [K00412]
* BESB_086160: cytochrome b [K00412]
* BESB_075420: putative atp synthase F1, epsilon subunit [K02135]
* BESB_077490: putative vacuolar ATP synthase subunit A [K02145; EC 7.1.2.2]
* BESB_078990: putative vacuolar ATP synthase subunit C [K02148]
* BESB_055220: vacuolar ATP synthetase [K02155]
* BESB_041990: uncharacterized protein [K02256; EC 7.1.1.9]
* BESB_042610: uncharacterized protein [K02256; EC 7.1.1.9]
* BESB_042620: uncharacterized protein [K02256; EC 7.1.1.9]
* BESB_050990: uncharacterized protein [K02256; EC 7.1.1.9]
* BESB_051400: uncharacterized protein [K02256; EC 7.1.1.9]
* BESB_057980: uncharacterized protein [K02256; EC 7.1.1.9]
* BESB_064040: uncharacterized protein [K02256; EC 7.1.1.9]
* BESB_070000: uncharacterized protein [K02256; EC 7.1.1.9]
* BESB_070080: uncharacterized protein [K02256; EC 7.1.1.9]
* BESB_081280: uncharacterized protein [K02256; EC 7.1.1.9]
* BESB_083250: putative cytochrome c [K08738]

The pathway described above: Metabolic pathways - Besnoitia besnoiti
KEGG pathway bbes01100
Class: Pathway map

[Modules complete in this genome]
* Adenine ribonucleotide biosynthesis, IMP => ADP,ATP (M00049)
* Citrate cycle, first carbon oxidation, oxaloacetate => 2-oxoglutarate (M00010)
* Glycolysis, core module involving three-carbon compounds (M00002)
* Gluconeogenesis, oxaloacetate => fructose-6P (M00003)
* PRPP biosynthesis, ribose-5P => PRPP (M00005)
* Glycolysis (Embden-Meyerhof pathway), glucose => pyruvate (M00001)
* Malonate semialdehyde pathway, propanoyl-CoA => acetyl-CoA (M00013)
* Cytochrome bc1 complex respiratory unit (M00151)
* UDP-Glc biosynthesis, Glc => UDP-Glc (M00549)
* Fatty acid biosynthesis, elongation (M00083)
* Pyrimidine deoxyribonucleotide biosynthesis, UDP => dTTP (M00938)
* GDP-Man biosynthesis, Man => GDP-Man (M01015)
* GDP-Man biosynthesis, Fru-6P => GDP-Man (M01000)
